A KEGG organism pathway
Organism: Serratia marcescens SM39 (Prokaryotes > Bacteria > Enterobacteria > Serratia)
Projected from a reference pathway through KEGG orthologs, so not all of it need apply to this organism.

[Reaction sequence 1 (genes listed for only part of it)]
1) D-Glucose 1-phosphate => dTDP-glucose. dTTP + D-Glucose 1-phosphate <=> Diphosphate + dTDP-glucose (R02328, EC 2.7.7.24). Catalysed by glucose-1-phosphate thymidylyltransferase: rffH (SM39_4334).
2) dTDP-glucose => dTDP-4-oxo-6-deoxy-D-glucose. dTDP-glucose <=> dTDP-4-oxo-6-deoxy-D-glucose + H2O (R06513, EC 4.2.1.46). Catalysed by dTDP-glucose 4,6-dehydratase: rffG (SM39_4335).
3) dTDP-4-oxo-6-deoxy-D-glucose => dTDP-4-dehydro-beta-L-rhamnose. Reaction R06514. No gene is listed for this step.
4) dTDP-4-dehydro-beta-L-rhamnose => dTDP-L-rhamnose. Reaction R02777. No gene is listed for this step.

The pathway described above: Polyketide sugar unit biosynthesis - Serratia marcescens SM39
KEGG pathway smar00523
Class: Metabolism > Metabolism of terpenoids and polyketides
